One subsystem of blankName (saracardoso/Metabolic_Models), a genome-scale metabolic model of Homo sapiens: 4034 reactions and 586 genes (part 12 of 20).

- (6Z,9Z,12Z,15Z,18Z,21Z)-THA [lysosome] -> (6Z,9Z,12Z,15Z,18Z,21Z)-THA [cytosol]. MAR09747, no gene assigned.
- (7Z)-octadecenoic acid [lysosome] -> (7Z)-octadecenoic acid [cytosol]. MAR09748, no gene assigned.
- (7Z)-tetradecenoic acid [lysosome] -> (7Z)-tetradecenoic acid [cytosol]. MAR09749, no gene assigned.
- (9E)-tetradecenoic acid [lysosome] -> (9E)-tetradecenoic acid [cytosol]. MAR09750, no gene assigned.
- (9Z,12Z,15Z,18Z)-TTA [lysosome] -> (9Z,12Z,15Z,18Z)-TTA [cytosol]. MAR09751, no gene assigned.
- (9Z,12Z,15Z,18Z,21Z)-TPA [lysosome] -> (9Z,12Z,15Z,18Z,21Z)-TPA [cytosol]. MAR09752, no gene assigned.
- 10,13,16,19-docosatetraenoic acid [lysosome] -> 10,13,16,19-docosatetraenoic acid [cytosol]. MAR09753, no gene assigned.
- 10,13,16-docosatriynoic acid [lysosome] -> 10,13,16-docosatriynoic acid [cytosol]. MAR09754, no gene assigned.
- 12,15,18,21-tetracosatetraenoic acid [lysosome] -> 12,15,18,21-tetracosatetraenoic acid [cytosol]. MAR09755, no gene assigned.
- 13,16,19-docosatrienoic acid [lysosome] -> 13,16,19-docosatrienoic acid [cytosol]. MAR09756, no gene assigned.
- 7-palmitoleic acid [lysosome] -> 7-palmitoleic acid [cytosol]. MAR09757, no gene assigned.
- 8,11-eicosadienoic acid [lysosome] -> 8,11-eicosadienoic acid [cytosol]. MAR09758, no gene assigned.
- 9-eicosenoic acid [lysosome] -> 9-eicosenoic acid [cytosol]. MAR09759, no gene assigned.
- 9-heptadecylenic acid [lysosome] -> 9-heptadecylenic acid [cytosol]. MAR09760, no gene assigned.
- adrenic acid [lysosome] -> adrenic acid [cytosol]. MAR09761, no gene assigned.
- arachidonate [lysosome] -> arachidonate [cytosol]. MAR09762, no gene assigned.
- behenic acid [lysosome] -> behenic acid [cytosol]. MAR09763, no gene assigned.
- cerotic acid [lysosome] -> cerotic acid [cytosol]. MAR09764, no gene assigned.
- cis-cetoleic acid [lysosome] -> cis-cetoleic acid [cytosol]. MAR09765, no gene assigned.
- cis-erucic acid [lysosome] -> cis-erucic acid [cytosol]. MAR09766, no gene assigned.
- cis-gondoic acid [lysosome] -> cis-gondoic acid [cytosol]. MAR09767, no gene assigned.
- cis-vaccenic acid [lysosome] -> cis-vaccenic acid [cytosol]. MAR09768, no gene assigned.
- DHA [lysosome] -> DHA [cytosol]. MAR09769, no gene assigned.
- dihomo-gamma-linolenate [lysosome] -> dihomo-gamma-linolenate [cytosol]. MAR09770, no gene assigned.
- DPA [lysosome] -> DPA [cytosol]. MAR09771, no gene assigned.
- eicosanoate [lysosome] -> eicosanoate [cytosol]. MAR09772, no gene assigned.
- elaidate [lysosome] -> elaidate [cytosol]. MAR09773, no gene assigned.
- EPA [lysosome] -> EPA [cytosol]. MAR09774, no gene assigned.
- gamma-linolenate [lysosome] -> gamma-linolenate [cytosol]. MAR09775, no gene assigned.
- henicosanoic acid [lysosome] -> henicosanoic acid [cytosol]. MAR09776, no gene assigned.
- lauric acid [lysosome] -> lauric acid [cytosol]. MAR09777, no gene assigned.
- lignocerate [lysosome] -> lignocerate [cytosol]. MAR09778, no gene assigned.
- linoleate [lysosome] -> linoleate [cytosol]. MAR09779, no gene assigned.
- linolenate [lysosome] -> linolenate [cytosol]. MAR09780, no gene assigned.
- margaric acid [lysosome] -> margaric acid [cytosol]. MAR09781, no gene assigned.
- mead acid [lysosome] -> mead acid [cytosol]. MAR09782, no gene assigned.
- myristic acid [lysosome] -> myristic acid [cytosol]. MAR09783, no gene assigned.
- nervonic acid [lysosome] -> nervonic acid [cytosol]. MAR09784, no gene assigned.
- ATP [cytosol] + H2O [cytosol] + nervonic acid [cytosol] -> ADP [cytosol] + H+ [cytosol] + nervonic acid [extracellular] + Pi [cytosol]. MAR00339, encoded by ABCA1. Closed in the default model.
- nervonic acid [extracellular] -> nervonic acid [cytosol]. MAR00336, encoded by SLC27A6 or FABP3 or SLC27A1 or CD36 or SLC27A3 or FABP2 or FABP1 or FABP7 or FABP5 or SLC27A4 or FABP6 or FABP4 or FABP12 or FABP9.
- Na+ [extracellular] + nervonic acid [extracellular] -> Na+ [cytosol] + nervonic acid [cytosol]. MAR08947 (EC 6.2.1.-), encoded by SLC27A6 or SLC27A1 or SLC27A3 or SLC27A4. Closed in the default model.
- ATP [cytosol] + H2O [cytosol] + nervonic acid [extracellular] -> ADP [cytosol] + H+ [cytosol] + nervonic acid [cytosol] + Pi [cytosol]. Transport of 15-Tetracosenoate, Diffusion, encoded by SLC27A5 or SLC27A6 or SLC27A1 or SLC27A2 or SLC27A3 or SLC27A4. PMID 16868315, 17901542, 16357361, 17495600. Closed in the default model.
- nonadecylic acid [lysosome] -> nonadecylic acid [cytosol]. MAR09785, no gene assigned.
- ATP [cytosol] + H2O [cytosol] + nonadecylic acid [cytosol] -> ADP [cytosol] + H+ [cytosol] + nonadecylic acid [extracellular] + Pi [cytosol]. MAR00281, encoded by ABCA1. Closed in the default model.
- nonadecylic acid [extracellular] -> nonadecylic acid [cytosol]. MAR00278, encoded by SLC27A6 or FABP3 or SLC27A1 or CD36 or SLC27A3 or FABP2 or FABP1 or FABP7 or FABP5 or SLC27A4 or FABP6 or FABP4 or FABP12 or FABP9.
- oleate [lysosome] -> oleate [cytosol]. MAR09786, no gene assigned.
- ATP [cytosol] + H2O [cytosol] + oleate [cytosol] -> ADP [cytosol] + H+ [cytosol] + oleate [extracellular] + Pi [cytosol]. MAR00265, encoded by ABCA1. PMID 16858612.
- oleate [extracellular] -> oleate [cytosol]. MAR00262, encoded by SLC27A6 or FABP3 or SLC27A1 or CD36 or SLC27A3 or FABP2 or FABP1 or FABP7 or FABP5 or SLC27A4 or FABP6 or FABP4 or FABP12 or FABP9. PMID 12883891, 12856180, 11023036, 1554704, 18021224, 4553030, 793184, 8725559, 8781017, 12739169. Closed in the default model.
- 2 oleate [cytosol] -> 2 oleate [endoplasmic reticulum]. Transport of Octadecenoyl Coeznyme A into the Enterocytes, encoded by FABP1. PMID 9555061, 18511927, 9054409, 9082452, 19019918. Closed in the default model.
- Na+ [extracellular] + oleate [extracellular] -> Na+ [cytosol] + oleate [cytosol]. MAR08940 (EC 6.2.1.-), encoded by SLC27A6 or SLC27A1 or SLC27A3 or SLC27A4. Closed in the default model.
- ATP [cytosol] + CoA [cytosol] + oleate [extracellular] -> AMP [cytosol] + oleoyl-CoA [cytosol] + PPi [cytosol]. Uptake of Octadecenoate, encoded by SLC27A4. PMID 10518211, 20086080, 12856180, 26635907. Closed in the default model.
- oleoyl-CoA [cytosol] <-> oleoyl-CoA [peroxisome]. Fatty Acid Intracellular Transport, no gene assigned.
- oleoyl-CoA [cytosol] -> oleoyl-CoA [mitochondria]. Postulated Transport Reaction (EC 2.3.1.86), no gene assigned. Closed in the default model.
- omega-3-arachidonic acid [lysosome] -> omega-3-arachidonic acid [cytosol]. MAR09787, no gene assigned.
- ATP [cytosol] + H2O [cytosol] + omega-3-arachidonic acid [cytosol] -> ADP [cytosol] + H+ [cytosol] + omega-3-arachidonic acid [extracellular] + Pi [cytosol]. MAR00359, encoded by ABCA1. Closed in the default model.
- omega-3-arachidonic acid [extracellular] -> omega-3-arachidonic acid [cytosol]. MAR00356, encoded by SLC27A6 or FABP3 or SLC27A1 or CD36 or SLC27A3 or FABP2 or FABP1 or FABP7 or FABP5 or SLC27A4 or FABP6 or FABP4 or FABP12 or FABP9.
- palmitate [lysosome] -> palmitate [cytosol]. MAR09788, no gene assigned.
- palmitolate [lysosome] -> palmitolate [cytosol]. MAR09789, no gene assigned.
- pentadecylic acid [lysosome] -> pentadecylic acid [cytosol]. MAR09790, no gene assigned.
- ATP [cytosol] + H2O [cytosol] + pentadecylic acid [cytosol] -> ADP [cytosol] + H+ [cytosol] + pentadecylic acid [extracellular] + Pi [cytosol]. MAR00215, encoded by ABCA1. Closed in the default model.
- pentadecylic acid [extracellular] -> pentadecylic acid [cytosol]. MAR00212, encoded by SLC27A6 or FABP3 or SLC27A1 or CD36 or SLC27A3 or FABP2 or FABP1 or FABP7 or FABP5 or SLC27A4 or FABP6 or FABP4 or FABP12 or FABP9.
- physeteric acid [lysosome] -> physeteric acid [cytosol]. MAR09791, no gene assigned.
- ATP [cytosol] + H2O [cytosol] + physeteric acid [cytosol] -> ADP [cytosol] + H+ [cytosol] + physeteric acid [extracellular] + Pi [cytosol]. MAR00211, encoded by ABCA1.
- physeteric acid [extracellular] -> physeteric acid [cytosol]. MAR00208, encoded by SLC27A6 or FABP3 or SLC27A1 or CD36 or SLC27A3 or FABP2 or FABP1 or FABP7 or FABP5 or SLC27A4 or FABP6 or FABP4 or FABP12 or FABP9. Closed in the default model.
- stearate [lysosome] -> stearate [cytosol]. MAR09792, no gene assigned.
- ATP [cytosol] + H2O [cytosol] + stearate [cytosol] -> ADP [cytosol] + H+ [cytosol] + Pi [cytosol] + stearate [extracellular]. MAR00253, encoded by ABCA1. PMID 16858612.
- stearate [extracellular] -> stearate [cytosol]. MAR00248, encoded by SLC27A6 or FABP3 or SLC27A1 or CD36 or SLC27A3 or FABP2 or FABP1 or FABP7 or FABP5 or SLC27A4 or FABP6 or FABP4 or FABP12 or FABP9. PMID 12883891, 12856180, 11023036, 1554704, 18021224, 4553030, 793184, 8725559, 8781017, 12739169. Closed in the default model.
- Na+ [extracellular] + stearate [extracellular] -> Na+ [cytosol] + stearate [cytosol]. MAR08941 (EC 6.2.1.-), encoded by SLC27A6 or SLC27A1 or SLC27A3 or SLC27A4. Closed in the default model.
- ATP [cytosol] + CoA [cytosol] + stearate [extracellular] -> AMP [cytosol] + PPi [cytosol] + stearoyl-CoA [cytosol]. Uptake of Octadecanoate (N-C18:0), no gene assigned. PMID 10518211, 20086080, 12856180, 26635907. Closed in the default model.
- stearoyl-CoA [cytosol] <-> stearoyl-CoA [peroxisome]. Fatty Acid Intracellular Transport (EC 2.4.99.7), no gene assigned.
- ATP [cytosol] + H2O [cytosol] + stearoyl-CoA [cytosol] -> ADP [cytosol] + H+ [cytosol] + Pi [cytosol] + stearoyl-CoA [peroxisome]. Transport of Stearoyl Coenzyme A from Cytosol to Peroxisomes, encoded by ABCD1.
- stearidonic acid [lysosome] -> stearidonic acid [cytosol]. MAR09793, encoded by SLC27A5.
- ATP [cytosol] + H2O [cytosol] + stearidonic acid [cytosol] -> ADP [cytosol] + H+ [cytosol] + Pi [cytosol] + stearidonic acid [extracellular]. MAR00355, encoded by ABCA1. Closed in the default model.
- stearidonic acid [extracellular] -> stearidonic acid [cytosol]. MAR00352, encoded by SLC27A6 or FABP3 or SLC27A1 or CD36 or SLC27A3 or FABP2 or FABP1 or FABP7 or FABP5 or SLC27A4 or FABP6 or FABP4 or FABP12 or FABP9.
- tricosanoic acid [lysosome] -> tricosanoic acid [cytosol]. MAR09794, no gene assigned.
- ATP [cytosol] + H2O [cytosol] + tricosanoic acid [cytosol] -> ADP [cytosol] + H+ [cytosol] + Pi [cytosol] + tricosanoic acid [extracellular]. MAR00329, encoded by ABCA1.
- tricosanoic acid [extracellular] -> tricosanoic acid [cytosol]. MAR00326, encoded by SLC27A6 or FABP3 or SLC27A1 or CD36 or SLC27A3 or FABP2 or FABP1 or FABP7 or FABP5 or SLC27A4 or FABP6 or FABP4 or FABP12 or FABP9. Closed in the default model.
- tridecylic acid [lysosome] -> tridecylic acid [cytosol]. MAR09795, no gene assigned.
- ATP [cytosol] + H2O [cytosol] + tridecylic acid [cytosol] -> ADP [cytosol] + H+ [cytosol] + Pi [cytosol] + tridecylic acid [extracellular]. MAR00194, encoded by ABCA1. Closed in the default model.
- tridecylic acid [extracellular] -> tridecylic acid [cytosol]. MAR00191, encoded by SLC27A6 or FABP3 or SLC27A1 or CD36 or SLC27A3 or FABP2 or FABP1 or FABP7 or FABP5 or SLC27A4 or FABP6 or FABP4 or FABP12 or FABP9.
- ximenic acid [lysosome] -> ximenic acid [cytosol]. MAR09796, no gene assigned.
- ATP [cytosol] + H2O [cytosol] + ximenic acid [cytosol] -> ADP [cytosol] + H+ [cytosol] + Pi [cytosol] + ximenic acid [extracellular]. MAR00347, encoded by ABCA1. Closed in the default model.
- ximenic acid [extracellular] -> ximenic acid [cytosol]. MAR00344, encoded by SLC27A6 or FABP3 or SLC27A1 or CD36 or SLC27A3 or FABP2 or FABP1 or FABP7 or FABP5 or SLC27A4 or FABP6 or FABP4 or FABP12 or FABP9.
- ceramide pool [cytosol] -> ceramide pool [Golgi apparatus]. MAR00731, encoded by CERT1.
- CoA [cytosol] <-> CoA [Golgi apparatus]. MAR00732, no gene assigned.
- UDP-galactose [cytosol] + UMP [Golgi apparatus] <-> UDP-galactose [Golgi apparatus] + UMP [cytosol]. MAR00918, encoded by SLC35A3 or SLC35D2 or SLC35B4 or SLC35D2-HSD17B3.
- UMP [cytosol] -> UMP [lysosome]. MAR07715, no gene assigned. Closed in the default model.
- UDP-glucuronate [cytosol] + UMP [Golgi apparatus] <-> UDP-glucuronate [Golgi apparatus] + UMP [cytosol]. MAR07204, no gene assigned.
- UDP-N-acetyl-D-galactosamine [cytosol] + UMP [Golgi apparatus] <-> UDP-N-acetyl-D-galactosamine [Golgi apparatus] + UMP [cytosol]. MAR07433, encoded by SLC35A2.
- UDP-N-acetylglucosamine [cytosol] + UMP [Golgi apparatus] <-> UDP-N-acetylglucosamine [Golgi apparatus] + UMP [cytosol]. MAR07434, encoded by SLC35D2 or SLC35D2-HSD17B3.
- UDP-glucose [cytosol] + UMP [endoplasmic reticulum] <-> UDP-glucose [endoplasmic reticulum] + UMP [cytosol]. MAR04879, no gene assigned. PMID 9759482.
- UDP-glucuronate [cytosol] + UMP [endoplasmic reticulum] <-> UDP-glucuronate [endoplasmic reticulum] + UMP [cytosol]. MAR04880, encoded by SLC35D1. PMID 9759482.
- UMP [cytosol] -> UMP [endoplasmic reticulum]. MAR08859, no gene assigned. Closed in the default model.
- UDP-N-acetylglucosamine [cytosol] + UMP [endoplasmic reticulum] -> UDP-N-acetylglucosamine [endoplasmic reticulum] + UMP [cytosol]. MAR04881, encoded by SLC35D2 or SLC35D2-HSD17B3. PMID 12759756, 17466261, 9759482.
- UDP-galactose [cytosol] + UMP [endoplasmic reticulum] -> UDP-galactose [endoplasmic reticulum] + UMP [cytosol]. MAR06385, encoded by SLC35A2. PMID 12759756.
- H2O [cytosol] <-> H2O [Golgi apparatus]. MAR04892, no gene assigned.
- disialyl-T antigen [Golgi apparatus] -> disialyl-T antigen [cytosol]. MAR04955, no gene assigned. Closed in the default model.
- disialyl-T antigen [cytosol] -> disialyl-T antigen [extracellular]. MAR07173, no gene assigned. Closed in the default model.
- Xyl-L-Ser-[protein] [endoplasmic reticulum] -> Xyl-L-Ser-[protein] [Golgi apparatus]. MAR07201, no gene assigned.
- [protein]-L-serine [cytosol] -> [protein]-L-serine [Golgi apparatus]. MAR07431, no gene assigned. Closed in the default model.
- sialyl-Tn antigen [Golgi apparatus] -> sialyl-Tn antigen [cytosol]. MAR07437, no gene assigned. Closed in the default model.
- sialyl-Tn antigen [cytosol] -> sialyl-Tn antigen [extracellular]. MAR07184, no gene assigned. Closed in the default model.
- CMP [Golgi apparatus] + CMP-N-acetylneuraminate [cytosol] <-> CMP [cytosol] + CMP-N-acetylneuraminate [Golgi apparatus]. MAR07693, encoded by SLC35A1.
- PAPS [cytosol] <-> PAPS [Golgi apparatus]. MAR07740, encoded by SLC35B2.
- GDP [cytosol] + H+ [cytosol] <-> GDP [Golgi apparatus] + H+ [Golgi apparatus]. MAR07743, encoded by KPNA6 or XPO7 or XPO6.
- H+ [cytosol] <-> H+ [Golgi apparatus]. MAR07793, no gene assigned.
- cGMP [cytosol] -> cGMP [Golgi apparatus]. MAR08084, no gene assigned. Closed in the default model.
- cAMP [cytosol] -> cAMP [Golgi apparatus]. MAR08086, no gene assigned. Closed in the default model.
- gal-glcnac-gal-globoside [cytosol] -> gal-glcnac-gal-globoside [Golgi apparatus]. MAR08153, no gene assigned. Closed in the default model.
- sialyl(1,3)-sialyl(2,6)-galactosylgloboside [cytosol] -> sialyl(1,3)-sialyl(2,6)-galactosylgloboside [Golgi apparatus]. MAR08157, no gene assigned. Closed in the default model.
- sialyl(2,3)-sialyl(2,6)-galactosylgloboside [cytosol] -> sialyl(2,3)-sialyl(2,6)-galactosylgloboside [Golgi apparatus]. MAR08160, no gene assigned. Closed in the default model.
- disialylgalactosylgloboside [cytosol] -> disialylgalactosylgloboside [Golgi apparatus]. MAR08163, no gene assigned. Closed in the default model.
- beta-GalNAc-globoside [cytosol] -> beta-GalNAc-globoside [Golgi apparatus]. MAR08195, no gene assigned. Closed in the default model.
- alpha-GalNAc-globoside [cytosol] -> alpha-GalNAc-globoside [Golgi apparatus]. MAR08199, no gene assigned. Closed in the default model.
- D-galactosyl-N-acylsphingosine [cytosol] -> D-galactosyl-N-acylsphingosine [Golgi apparatus]. MAR08205, no gene assigned. Closed in the default model.
- sulfatide galactocerebroside [cytosol] -> sulfatide galactocerebroside [Golgi apparatus]. MAR08207, no gene assigned. Closed in the default model.
- digalactosylceramidesulfate [cytosol] -> digalactosylceramidesulfate [Golgi apparatus]. MAR08213, no gene assigned. Closed in the default model.
- digalactosylceramide [cytosol] -> digalactosylceramide [Golgi apparatus]. MAR08215, no gene assigned. Closed in the default model.
- fucosyl-galactosylgloboside [cytosol] -> fucosyl-galactosylgloboside [Golgi apparatus]. MAR08222, no gene assigned. Closed in the default model.
- 9-O-acetylated-GD3 [cytosol] <-> 9-O-acetylated-GD3 [Golgi apparatus]. MAR08230, no gene assigned.
- 9-O-acetylated-GT3 [cytosol] <-> 9-O-acetylated-GT3 [Golgi apparatus]. MAR08232, no gene assigned.
- SM pool [cytosol] <-> SM pool [Golgi apparatus]. MAR08241, no gene assigned.
- SM pool [Golgi apparatus] -> SM pool [extracellular]. Vesicle Transport of Sphingomyelin from Golgi to Extracellular, no gene assigned. Closed in the default model.
- ATP [lysosome] + H2O [lysosome] + SM pool [extracellular] -> ADP [lysosome] + H+ [lysosome] + Pi [lysosome] + SM pool [lysosome]. Endocytosis of Sphingomyelin, no gene assigned. Closed in the default model.
- galgalgalthcrm heparan sulfate [cytosol] -> galgalgalthcrm heparan sulfate [Golgi apparatus]. MAR08252, no gene assigned. Closed in the default model.
- fucacgalfucgalacglcgalgluside heparan sulfate [cytosol] -> fucacgalfucgalacglcgalgluside heparan sulfate [Golgi apparatus]. MAR08265, no gene assigned. Closed in the default model.
- fucgalfucgalacglcgalgluside heparan sulfate [cytosol] -> fucgalfucgalacglcgalgluside heparan sulfate [Golgi apparatus]. MAR08269, no gene assigned. Closed in the default model.
- glycolipid [cytosol] -> glycolipid [Golgi apparatus]. MAR08272, no gene assigned. Closed in the default model.
- galfuc12gal14acglcgalgluside heparan sulfate [cytosol] -> galfuc12gal14acglcgalgluside heparan sulfate [Golgi apparatus]. MAR08282, no gene assigned. Closed in the default model.
- type III A glycolipid [cytosol] -> type III A glycolipid [Golgi apparatus]. MAR08289, no gene assigned. Closed in the default model.
- type IIIAb [cytosol] -> type IIIAb [Golgi apparatus]. MAR08296, no gene assigned. Closed in the default model.
- galfucgalacglcgal14acglcgalgluside heparan sulfate [cytosol] -> galfucgalacglcgal14acglcgalgluside heparan sulfate [Golgi apparatus]. MAR08299, no gene assigned. Closed in the default model.
- galfucgalacglcgal14acglcgalgluside heparan sulfate [Golgi apparatus] -> G00083 [cytosol]. Blood Group Intracellular Transport (EC 3.2.1.23), no gene assigned. Closed in the default model.
- G00083 [cytosol] -> G00083 [extracellular]. MAR09646, no gene assigned. Closed in the default model.
- galgalfucfucgalacglcgalacglcgal14acglcgalgluside heparan sulfate [cytosol] -> galgalfucfucgalacglcgalacglcgal14acglcgalgluside heparan sulfate [Golgi apparatus]. MAR08303, no gene assigned. Closed in the default model.
- fucfucfucgalacglc13galacglcgal14acglcgalgluside heparan sulfate [cytosol] <-> fucfucfucgalacglc13galacglcgal14acglcgalgluside heparan sulfate [Golgi apparatus]. MAR08310, no gene assigned.
- fucfuc132galacglcgal14acglcgalgluside heparan sulfate [cytosol] -> fucfuc132galacglcgal14acglcgalgluside heparan sulfate [Golgi apparatus]. MAR08312, no gene assigned. Closed in the default model.
- fucfucfucgalacglcgal14acglcgalgluside heparan sulfate [cytosol] -> fucfucfucgalacglcgal14acglcgalgluside heparan sulfate [Golgi apparatus]. MAR08314, no gene assigned. Closed in the default model.
- IV3Neu5Ac,III4Fuc-Lc4Cer [cytosol] <-> IV3Neu5Ac,III4Fuc-Lc4Cer [Golgi apparatus]. MAR08320, no gene assigned.
- lacto-N-fucopentaosyl-III-ceramide [cytosol] -> lacto-N-fucopentaosyl-III-ceramide [Golgi apparatus]. MAR08323, no gene assigned. Closed in the default model.
- 3,8-LD1 [cytosol] -> 3,8-LD1 [Golgi apparatus]. MAR08328, no gene assigned. Closed in the default model.
- III3Fuc-nLc6Cer [cytosol] -> III3Fuc-nLc6Cer [Golgi apparatus]. MAR08335, no gene assigned. Closed in the default model.
- VI3NeuAc-nLc6Cer [cytosol] -> VI3NeuAc-nLc6Cer [Golgi apparatus]. MAR08338, no gene assigned. Closed in the default model.
- PAP [Golgi apparatus] -> PAP [cytosol]. MAR08793, no gene assigned.
- Pi [Golgi apparatus] -> Pi [cytosol]. MAR08834, no gene assigned.
- IV3NeuAc,III3Fuc-nLc4Cer [cytosol] -> IV3NeuAc,III3Fuc-nLc4Cer [Golgi apparatus]. MAR08874, no gene assigned. Closed in the default model.
- GD1beta [cytosol] -> GD1beta [Golgi apparatus]. MAR08880, no gene assigned. Closed in the default model.
- GD1c [cytosol] <-> GD1c [Golgi apparatus]. MAR08882, no gene assigned.
- GP1calpha [cytosol] <-> GP1calpha [Golgi apparatus]. MAR08895, no gene assigned.
- GP1c [cytosol] -> GP1c [Golgi apparatus]. MAR08897, no gene assigned. Closed in the default model.
- GQ1balpha [cytosol] <-> GQ1balpha [Golgi apparatus]. MAR08900, no gene assigned.
- GQ1b [cytosol] -> GQ1b [Golgi apparatus]. MAR08902, no gene assigned. Closed in the default model.
- GT1a [cytosol] -> GT1a [Golgi apparatus]. MAR08904, no gene assigned. Closed in the default model.
- mannose [Golgi apparatus] -> mannose [cytosol]. MAR08920, no gene assigned.
- AMP [Golgi apparatus] -> AMP [cytosol]. MAR09665, no gene assigned. Closed in the default model.
- phosphatidate-LD-PC pool [Golgi apparatus] -> phosphatidate-LD-PC pool [cytosol]. MAR09666, no gene assigned. Closed in the default model.
- phosphatidate-LD-PC pool [cytosol] -> phosphatidate-LD-PC pool [mitochondria]. phosphatidate-LD-PC pool transport(Cytosol to Mitochondria), no gene assigned. Closed in the default model.
- n5m2masn [Golgi apparatus] -> n5m2masn [cytosol]. MAR09667, no gene assigned. Closed in the default model.
- n5m2masn [cytosol] -> n5m2masn [extracellular]. MAR09648, no gene assigned. Closed in the default model.
- glcnac-alpha-1,4-core 2 [Golgi apparatus] -> glcnac-alpha-1,4-core 2 [cytosol]. MAR09668, no gene assigned. Closed in the default model.
- glcnac-alpha-1,4-core 2 [cytosol] -> glcnac-alpha-1,4-core 2 [extracellular]. MAR09655, no gene assigned. Closed in the default model.
- core 5 [Golgi apparatus] -> core 5 [cytosol]. MAR09669, no gene assigned. Closed in the default model.
- core 5 [cytosol] -> core 5 [extracellular]. MAR09660, no gene assigned. Closed in the default model.
- core 7 [Golgi apparatus] -> core 7 [cytosol]. MAR09670, no gene assigned. Closed in the default model.
- core 7 [cytosol] -> core 7 [extracellular]. MAR09661, no gene assigned. Closed in the default model.
- core 8 [Golgi apparatus] -> core 8 [cytosol]. MAR09671, no gene assigned. Closed in the default model.
- core 8 [cytosol] -> core 8 [extracellular]. MAR09662, no gene assigned. Closed in the default model.
- G00032 [Golgi apparatus] -> G00032 [extracellular]. MAR07182, no gene assigned.
- G00022 [Golgi apparatus] -> G00022 [extracellular]. MAR07330, no gene assigned. Closed in the default model.
- (alpha-D-mannosyl)8-beta-D-mannosyl-diacetylchitobiosyl-L-asparagine (protein) [endoplasmic reticulum] -> (alpha-D-mannosyl)8-beta-D-mannosyl-diacetylchitobiosyl-L-asparagine (protein) [Golgi apparatus]. MAR07307, no gene assigned. Closed in the default model.
- 5beta-cholestan-3alpha,7alpha,12alpha-triol [cytosol] <-> 5beta-cholestan-3alpha,7alpha,12alpha-triol [endoplasmic reticulum]. MAR01809, no gene assigned.
- ceramide pool [cytosol] -> ceramide pool [endoplasmic reticulum]. MAR00730, encoded by VAPA or CERT1 or VAPB or CSNK1G2 or PPM1L or PRKD1. PMID 10856719. Closed in the default model.
- glucosylceramide pool [cytosol] -> glucosylceramide pool [endoplasmic reticulum]. MAR00768, encoded by CERT1. PMID 10856719.
- SM pool [cytosol] -> SM pool [endoplasmic reticulum]. MAR00771, no gene assigned. Closed in the default model.
- 5(S)-HETE [cytosol] -> 5(S)-HETE [endoplasmic reticulum]. MAR00966, no gene assigned. Closed in the default model.
- 5-oxo-6-trans-LTB4 [cytosol] <-> 5-oxo-6-trans-LTB4 [endoplasmic reticulum]. MAR01143, no gene assigned.
- 5-oxo-(6E)-12-epi-LTB4 [cytosol] <-> 5-oxo-(6E)-12-epi-LTB4 [endoplasmic reticulum]. MAR01189, no gene assigned.
- 10,11-dihydro-20-trihydroxy-LTB4 [endoplasmic reticulum] -> 10,11-dihydro-20-trihydroxy-LTB4 [cytosol]. MAR01240, no gene assigned. Closed in the default model.
- 20-CoA-20-oxo-LTB4 [cytosol] -> 20-CoA-20-oxo-LTB4 [endoplasmic reticulum]. MAR01252, no gene assigned. Closed in the default model.
- 10,11-dihydro-LTB4-CoA [cytosol] -> 10,11-dihydro-LTB4-CoA [endoplasmic reticulum]. MAR01269, no gene assigned. Closed in the default model.
- 2 H+ [cytosol] + prostaglandin G1 [cytosol] -> H2O [endoplasmic reticulum] + prostaglandin H1 [cytosol]. MAR01392 (EC 1.14.99.1), encoded by PTGS2 or PTGS1. Closed in the default model.
- pregnenolone [cytosol] -> pregnenolone [endoplasmic reticulum]. MAR01937, no gene assigned. Closed in the default model.
- cortisol [cytosol] <-> cortisol [endoplasmic reticulum]. MAR01998, no gene assigned.
- estrone [cytosol] <-> estrone [endoplasmic reticulum]. MAR02039, no gene assigned.
- estrone-2,3-quinone [cytosol] <-> estrone-2,3-quinone [endoplasmic reticulum]. MAR02066, no gene assigned.
- estrone-3,4-quinone [cytosol] <-> estrone-3,4-quinone [endoplasmic reticulum]. MAR02081, no gene assigned.
- 17beta-estradiol-3,4-quinone [cytosol] <-> 17beta-estradiol-3,4-quinone [endoplasmic reticulum]. MAR02092, no gene assigned.
- 17beta-estradiol-2,3-quinone [cytosol] <-> 17beta-estradiol-2,3-quinone [endoplasmic reticulum]. MAR02103, no gene assigned.
- leukotriene B5 [cytosol] <-> leukotriene B5 [endoplasmic reticulum]. MAR02554, no gene assigned.
- 6-phospho-D-gluconate [cytosol] -> 6-phospho-D-gluconate [endoplasmic reticulum]. MAR03953, no gene assigned. Closed in the default model.
- AMP [cytosol] + ATP [endoplasmic reticulum] <-> AMP [endoplasmic reticulum] + ATP [cytosol]. MAR04846, no gene assigned. PMID 14598172, 18406340, 9759482.
- glucose-6-phosphate [cytosol] <-> glucose-6-phosphate [endoplasmic reticulum]. MAR04856, encoded by GPI or SLC37A4. PMID 11879177, 12062448.
- ribose-5-phosphate [cytosol] <-> ribose-5-phosphate [endoplasmic reticulum]. MAR04876, no gene assigned.
- ribulose-5-phosphate [cytosol] -> ribulose-5-phosphate [endoplasmic reticulum]. MAR04877, no gene assigned. PMID 16756494. Closed in the default model.
- UDP-glucose [cytosol] -> UDP-glucose [endoplasmic reticulum]. MAR04878, no gene assigned. PMID 7050120. Closed in the default model.
- H2O [cytosol] <-> H2O [endoplasmic reticulum]. MAR04883, no gene assigned. PMID 3888072, 4684694.
- O2 [cytosol] <-> O2 [endoplasmic reticulum]. MAR04894, no gene assigned.
- ADP [endoplasmic reticulum] + ATP [cytosol] -> ADP [cytosol] + ATP [endoplasmic reticulum]. MAR04906, encoded by NME1-NME2 or NME3 or NME4 or NME5 or NME7 or AK9 or NME6 or NME1 or NME2. PMID 1459, 18406340, 8132483, 14598172.
- CoA [cytosol] -> CoA [endoplasmic reticulum]. MAR04913, no gene assigned. PMID 14598172. Closed in the default model.
- CO2 [cytosol] <-> CO2 [endoplasmic reticulum]. MAR04917, no gene assigned. PMID 3888072, 911815.
- CMP [cytosol] <-> CMP [endoplasmic reticulum]. MAR04941, no gene assigned. PMID 7325681.
- N-acetyl-D-mannosamine [endoplasmic reticulum] -> N-acetyl-D-mannosamine [extracellular]. MAR05012, no gene assigned. Closed in the default model.
- apoA1 [cytosol] -> apoA1 [endoplasmic reticulum]. MAR05205, no gene assigned. PMID 12006608. Closed in the default model.
- VLDL [endoplasmic reticulum] -> VLDL [extracellular]. MAR05245, no gene assigned. Closed in the default model.
- VLDL -> 10385 TAG-VLDL pool + VLDL remnant in the extracellular. MAR00006 (EC 3.1.1.34, 3.1.1.23), encoded by MGLL or ABHD12 or SDC1 or HSPG2 or ABHD6 or LPL or GPIHBP1. Closed in the default model.
- H2O + TAG-VLDL pool -> 1,2-diacylglycerol-VLDL pool + fatty acid-VLDL pool in the extracellular. MAR00007 (EC 3.1.1.34), encoded by LPL. Closed in the default model.
- 1,2-diacylglycerol-VLDL pool + H2O -> 1-acylglycerol-VLDL pool + fatty acid-VLDL pool in the extracellular. MAR00008 (EC 3.1.1.34), encoded by LPL. Closed in the default model.
- 1-acylglycerol-VLDL pool [extracellular] -> 1-acylglycerol-VLDL pool [cytosol]. MAR00009, no gene assigned. Closed in the default model.
- TAG-VLDL pool [extracellular] -> TAG-VLDL pool [cytosol]. Triacylglycerol Transport (EC 3.1.6.2), no gene assigned. Closed in the default model.
- TAG-VLDL pool [cytosol] -> TAG-VLDL pool [extracellular]. Export of Triglyceride, no gene assigned. Closed in the default model.
- TAG-VLDL pool [cytosol] -> TAG-VLDL pool [endoplasmic reticulum]. TAG-VLDL pool transport (Cytosol to Endoplasmic reticulum), no gene assigned. Closed in the default model.
- VLDL remnant [extracellular] -> VLDL remnant [lysosome]. MAR05241, encoded by LDLR.
- H+ [cytosol] + Pi [cytosol] -> H+ [endoplasmic reticulum] + Pi [endoplasmic reticulum]. MAR05342, encoded by SLC17A7 or SLC17A3. PMID 8691743. Closed in the default model.
- PPi [cytosol] -> PPi [endoplasmic reticulum]. MAR05347, no gene assigned. PMID 3031070, 6253473. Closed in the default model.
- CDP-choline [cytosol] -> CDP-choline [endoplasmic reticulum]. MAR05354, no gene assigned. Closed in the default model.
- glucose-6-phosphate [cytosol] + Pi [endoplasmic reticulum] -> glucose-6-phosphate [endoplasmic reticulum] + Pi [cytosol]. MAR06386, encoded by SLC37A4. PMID 12811562.
- Na+ [cytosol] + Pi [cytosol] -> Na+ [endoplasmic reticulum] + Pi [endoplasmic reticulum]. MAR06387, no gene assigned. PMID 17466261. Closed in the default model.
- Pi [endoplasmic reticulum] + PPi [cytosol] -> Pi [cytosol] + PPi [endoplasmic reticulum]. MAR06388, no gene assigned. PMID 8691743. Closed in the default model.
- alpha-tocotrienol [cytosol] -> alpha-tocotrienol [endoplasmic reticulum]. MAR06425, no gene assigned. Closed in the default model.
- 13-carboxy-alpha-tocotrienol [endoplasmic reticulum] -> 13-carboxy-alpha-tocotrienol [cytosol]. MAR06430, no gene assigned. Closed in the default model.
- 13-carboxy-alpha-tocotrienol [cytosol] -> 13-carboxy-alpha-tocotrienol [mitochondria]. MAR06431, no gene assigned.
- 13-carboxy-gamma-tocotrienol [endoplasmic reticulum] -> 13-carboxy-gamma-tocotrienol [cytosol]. MAR06445, no gene assigned. Closed in the default model.
- 13-carboxy-gamma-tocotrienol [cytosol] -> 13-carboxy-gamma-tocotrienol [mitochondria]. MAR06446, no gene assigned. Closed in the default model.
- gamma-tocopherol [cytosol] -> gamma-tocopherol [endoplasmic reticulum]. MAR06463, no gene assigned. Closed in the default model.
- 13-carboxy-gamma-tocopherol [cytosol] -> 13-carboxy-gamma-tocopherol [endoplasmic reticulum]. MAR06468, no gene assigned. Closed in the default model.
- alpha-tocopherol [cytosol] -> alpha-tocopherol [endoplasmic reticulum]. MAR06475, no gene assigned. Closed in the default model.
- 13-carboxy-alpha-tocopherol [endoplasmic reticulum] -> 13-carboxy-alpha-tocopherol [cytosol]. MAR06480, no gene assigned. Closed in the default model.
- 13-carboxy-alpha-tocopherol [cytosol] -> 13-carboxy-alpha-tocopherol [mitochondria]. MAR06481, no gene assigned.
- dolichyl-phosphate [endoplasmic reticulum] -> dolichyl-phosphate [cytosol]. MAR07257, no gene assigned.
- dolichol [cytosol] -> dolichol [endoplasmic reticulum]. MAR07262, no gene assigned. Closed in the default model.
- dolichyl-phosphate-D-mannose [cytosol] -> dolichyl-phosphate-D-mannose [endoplasmic reticulum]. MAR07272, no gene assigned.
- G00006 [cytosol] -> G00006 [endoplasmic reticulum]. MAR07273, no gene assigned.
- SAM [cytosol] -> SAM [endoplasmic reticulum]. MAR07766, no gene assigned. Closed in the default model.
- SAH [cytosol] -> SAH [endoplasmic reticulum]. MAR07768, no gene assigned. Closed in the default model.
- NAD+ [endoplasmic reticulum] -> NAD+ [cytosol]. MAR07772, no gene assigned. Closed in the default model.
- NADH [cytosol] -> NADH [endoplasmic reticulum]. MAR07776, no gene assigned. Closed in the default model.
- NADP+ [endoplasmic reticulum] -> NADP+ [cytosol]. MAR07778, no gene assigned.
- NADPH [cytosol] -> NADPH [endoplasmic reticulum]. MAR07780, no gene assigned.
- FADH2 [cytosol] -> FADH2 [endoplasmic reticulum]. MAR07789, no gene assigned.
- FAD [endoplasmic reticulum] -> FAD [cytosol]. MAR07791, no gene assigned.
- 11-deoxycortisol [cytosol] <-> 11-deoxycortisol [endoplasmic reticulum]. MAR07929, no gene assigned.
- 11-deoxycorticosterone [cytosol] -> 11-deoxycorticosterone [endoplasmic reticulum]. MAR07933, no gene assigned. Closed in the default model.
- pregnenolone sulfate [cytosol] -> pregnenolone sulfate [endoplasmic reticulum]. MAR07947, no gene assigned. Closed in the default model.
- dehydroepiandrosterone [cytosol] <-> dehydroepiandrosterone [endoplasmic reticulum]. MAR07953, no gene assigned.
- testosterone [cytosol] <-> testosterone [endoplasmic reticulum]. MAR07956, no gene assigned.
- 6beta-hydroxytestosterone [cytosol] -> 6beta-hydroxytestosterone [endoplasmic reticulum]. MAR07960, no gene assigned. Closed in the default model.
- estrone-glucuronide [cytosol] -> estrone-glucuronide [endoplasmic reticulum]. MAR07963, no gene assigned. Closed in the default model.
- androsterone-glucuronide [cytosol] <-> androsterone-glucuronide [endoplasmic reticulum]. MAR07966, no gene assigned.
- estradiol-17beta [cytosol] -> estradiol-17beta [endoplasmic reticulum]. MAR07969, no gene assigned. Closed in the default model.
- etiocholan-3alpha-ol-17-one 3-glucuronide [cytosol] <-> etiocholan-3alpha-ol-17-one 3-glucuronide [endoplasmic reticulum]. MAR07981, no gene assigned.
- estriol [cytosol] <-> estriol [endoplasmic reticulum]. MAR07983, no gene assigned.
- 16-glucuronide-estriol [cytosol] <-> 16-glucuronide-estriol [endoplasmic reticulum]. MAR07985, no gene assigned.
- 5-alpha-dihydrotestosterone [cytosol] <-> 5-alpha-dihydrotestosterone [endoplasmic reticulum]. MAR07988, no gene assigned.
- 5alpha-dihydrotestosterone-glucuronide [cytosol] <-> 5alpha-dihydrotestosterone-glucuronide [endoplasmic reticulum]. MAR07989, no gene assigned.
- N6,N6,N6-trimethyl-L-lysine [endoplasmic reticulum] -> N6,N6,N6-trimethyl-L-lysine [cytosol]. MAR08030, no gene assigned.
- N6,N6,N6-trimethyl-L-lysine [cytosol] <-> N6,N6,N6-trimethyl-L-lysine [extracellular]. Transport of N6, N6, N6-Trimethyl-L-Lysine, Diffusion, no gene assigned.
- ebastine [cytosol] -> ebastine [endoplasmic reticulum]. MAR08058, no gene assigned. Closed in the default model.
- hydroxylated-ebastine [cytosol] -> hydroxylated-ebastine [endoplasmic reticulum]. MAR08060, no gene assigned. Closed in the default model.
- sphingosine-1-phosphate [cytosol] <-> sphingosine-1-phosphate [endoplasmic reticulum]. MAR08234, no gene assigned.
- sphingosine [cytosol] -> sphingosine [endoplasmic reticulum]. MAR08236, no gene assigned. Closed in the default model.
- sphinganine-1-phosphate [cytosol] -> sphinganine-1-phosphate [endoplasmic reticulum]. MAR08239, no gene assigned. Closed in the default model.
- L-gulono-1,4-lactone [cytosol] -> L-gulono-1,4-lactone [endoplasmic reticulum]. MAR08347, no gene assigned. Closed in the default model.
- D-glucurono-6,3-lactone [cytosol] -> D-glucurono-6,3-lactone [endoplasmic reticulum]. MAR08350, no gene assigned. Closed in the default model.
- L-gulonate [endoplasmic reticulum] -> L-gulonate [cytosol]. MAR08351, no gene assigned.
- acetaldehyde [cytosol] <-> acetaldehyde [endoplasmic reticulum]. MAR08358, no gene assigned.
- glucosaminyl-acylphosphatidylinositol [cytosol] -> glucosaminyl-acylphosphatidylinositol [endoplasmic reticulum]. MAR08382, no gene assigned.
- androsterone [cytosol] <-> androsterone [endoplasmic reticulum]. MAR08594, no gene assigned.
- retinoyl-glucuronide [endoplasmic reticulum] -> retinoyl-glucuronide [cytosol]. MAR08715, no gene assigned.
- retinoyl-glucuronide [cytosol] -> retinoyl-glucuronide [extracellular]. MAR08714, no gene assigned.
- 13-cis-retinoate [cytosol] -> 13-cis-retinoate [endoplasmic reticulum]. MAR08716, no gene assigned. Closed in the default model.
- 13-cis-retinoyl-glucuronide [endoplasmic reticulum] -> 13-cis-retinoyl-glucuronide [cytosol]. MAR08719, no gene assigned. Closed in the default model.
- 13-cis-retinoyl-glucuronide [cytosol] -> 13-cis-retinoyl-glucuronide [extracellular]. MAR08718, no gene assigned.
- testosterone glucuronide [cytosol] <-> testosterone glucuronide [endoplasmic reticulum]. MAR08851, no gene assigned.
- thromboxane A2 [cytosol] -> thromboxane A2 [endoplasmic reticulum]. MAR08855, no gene assigned. Closed in the default model.
- 4-hydroxy-17beta-estradiol [cytosol] -> 4-hydroxy-17beta-estradiol [endoplasmic reticulum]. MAR08906, no gene assigned. Closed in the default model.
- mannose [endoplasmic reticulum] -> mannose [cytosol]. MAR08919, no gene assigned.
- 1,2-diacylglycerol-LD-PE pool [endoplasmic reticulum] -> 1,2-diacylglycerol-LD-PE pool [cytosol]. MAR09625, no gene assigned.
- sulfate [endoplasmic reticulum] -> sulfate [cytosol]. MAR09626, no gene assigned. Closed in the default model.
- LacCer pool [endoplasmic reticulum] <-> LacCer pool [cytosol]. MAR09627, no gene assigned.
- LacCer pool [cytosol] <-> LacCer pool [extracellular]. MAR09640, no gene assigned.
- LacCer pool [cytosol] <-> LacCer pool [lysosome]. MAR08202, no gene assigned.
- LacCer pool [cytosol] <-> LacCer pool [Golgi apparatus]. MAR08145, no gene assigned.
- GSSG [endoplasmic reticulum] <-> GSSG [cytosol]. MAR09628, no gene assigned.
- ATP [cytosol] + GSSG [cytosol] + H2O [cytosol] -> ADP [cytosol] + GSSG [extracellular] + H+ [cytosol] + Pi [cytosol]. Oxidized Glutathione Irreversible Active Transport (Rbc), no gene assigned. PMID 21749716. Closed in the default model.
- gpi_sig [endoplasmic reticulum] <-> gpi_sig [cytosol]. MAR09629, no gene assigned.
- gpi_sig [cytosol] <-> gpi_sig [extracellular]. MAR09635, no gene assigned.
- m3gacpail_prot heparan sulfate [endoplasmic reticulum] <-> m3gacpail_prot heparan sulfate [cytosol]. MAR09630, no gene assigned.
- m3gacpail_prot heparan sulfate [cytosol] <-> m3gacpail_prot heparan sulfate [extracellular]. MAR09658, no gene assigned.
- mem2emgacpail_prot heparan sulfate [endoplasmic reticulum] -> mem2emgacpail_prot heparan sulfate [cytosol]. MAR09631, no gene assigned. Closed in the default model.

Subsystem: Transport reactions